felinine and 3-methyl-3-sulfanylbutan-1-ol biosynthesis in Nostoc punctiforme
Subsystem of Nostoc-punctiforme (paromita98/RECONSTRUCTION-OF-GENOME-SCALE-METABOLIC-MODEL), a genome-scale metabolic model of Nostoc punctiforme. It holds 8 reactions and 2 genes.

- H2O + GSH => L-Glutamate + Cys-Gly in the cytosol. glutathione gamma-glutamylaminopeptidase (EC 3.4.19.13), encoded by NC_010628_1_3293221_3294924. KEGG R00494; MetaNetX MNXR100136.
- H2O + L-Cysteine => H+ + Pyruvate + NH3 + H2S in the cytosol. L-Cysteine hydrogen-sulfide-lyase (deaminating; pyruvate-forming) (EC 4.4.1.1, 4.2.1.15), encoded by NC_010628_1_7942964_7941672. KEGG R00782; MetaNetX MNXR96994.
- H2O + L-Cystine <=> Pyruvate + NH3 + Thiocysteine in the cytosol. L-Cystine L-Cysteine-lyase (deaminating) (EC 4.4.1.1, 4.2.1.15), encoded by NC_010628_1_7942964_7941672. KEGG R02408; MetaNetX MNXR96943.
- H2O + Cystathionine => Pyruvate + NH3 + Homocysteine in the cytosol. Cystathionine L-homocysteine-lyase (deaminating) (EC 4.4.1.13, 4.4.1.6, 4.4.1.8), no gene assigned.
- H2O + Selenocystathionine => Pyruvate + NH3 + Selenohomocysteine in the cytosol. Selenocystathionine L-homocysteine-lyase (deaminating) (EC 4.4.1.13, 4.4.1.6, 4.4.1.8), no gene assigned. KEGG R04941; MetaNetX MNXR104316.
- H2O + H+ + S-Alkyl-L-cysteine => Pyruvate + NH3 + Alkyl thiol in the cytosol. S-Alkyl-L-cysteine alkylthiol-lyase (deaminating) (EC 4.4.1.13, 4.4.1.6, 4.4.1.8), no gene assigned. KEGG R02953; MetaNetX MNXR107849.
- H2O + H+ + S-Aryl-L-cysteine => Pyruvate + NH3 + RSH in the cytosol. RS-CH2-CH(NH3+)COO- thiol-lyase (deaminating) (EC 4.4.1.13, 4.4.1.6, 4.4.1.8), no gene assigned. KEGG R03528; MetaNetX MNXR108231.
- H2O + (2R)-2-azaniumyl-4-{[(2R)-2-azaniumyl-2-carboxylatoethyl]sulfanyl}butanoate => Pyruvate + NH3 + Homocysteine in the cytosol. L-cystathionine L-homocysteine-lyase (deaminating; pyruvate-forming) (EC 4.4.1.13, 4.4.1.6, 4.4.1.8), no gene assigned.